A KEGG organism pathway
Organism: Clostridium scindens (Prokaryotes > Bacteria > Clostridia > Lachnoclostridium)
Genes are placed on KEGG's reference pathway by orthology. The organism may not use every step.

[Reaction sequence 1]
(1) alpha-D-Glucose => alpha-D-Glucose 6-phosphate. ATP + alpha-D-Glucose <=> ADP + alpha-D-Glucose 6-phosphate (R01786, EC 2.7.1.2). Catalysed by glucokinase: glcK (HDCHBGLK_00049). Alternatively: alpha-D-Glucose + ADP <=> alpha-D-Glucose 6-phosphate + AMP (R09085, EC 2.7.1.147). Catalysed by ADP-dependent phosphofructokinase/glucokinase: HDCHBGLK_00653.
(2) alpha-D-Glucose 6-phosphate <=> D-Fructose 6-phosphate (R13199, EC 5.3.1.9). Catalysed by glucose-6-phosphate isomerase: pgi (HDCHBGLK_01011).
(3) D-Fructose 6-phosphate => D-Fructose 1,6-bisphosphate. ATP + D-Fructose 6-phosphate <=> ADP + D-Fructose 1,6-bisphosphate (R00756, EC 2.7.1.11). Catalysed by 6-phosphofructokinase 1: pfkA (HDCHBGLK_01449); ATP-dependent phosphofructokinase / diphosphate-dependent phosphofructokinase: pfp_1 (HDCHBGLK_00359), pfp_2 (HDCHBGLK_00366), pfp_3 (HDCHBGLK_01308). Alternatively: ADP + D-Fructose 6-phosphate <=> AMP + D-Fructose 1,6-bisphosphate (R05805, EC 2.7.1.146). Catalysed by ADP-dependent phosphofructokinase/glucokinase: HDCHBGLK_00653.
(4) D-Fructose 1,6-bisphosphate <=> Glycerone phosphate + D-Glyceraldehyde 3-phosphate (R01068, EC 4.1.2.13). Catalysed by fructose-bisphosphate aldolase, class I: fda_2 (HDCHBGLK_01903); fructose-bisphosphate aldolase, class II: fba_1 (HDCHBGLK_00647), fbaA (HDCHBGLK_00652), fba_2 (HDCHBGLK_00654), gatY (HDCHBGLK_01957).
(5) Glycerone phosphate <=> D-Glyceraldehyde 3-phosphate. D-Glyceraldehyde 3-phosphate <=> Glycerone phosphate (R01015, EC 5.3.1.1). Catalysed by triosephosphate isomerase (TIM): tpiA (HDCHBGLK_03159).
(6) D-Glyceraldehyde 3-phosphate <=> 3-Phospho-D-glyceroyl phosphate. D-Glyceraldehyde 3-phosphate + Orthophosphate + NAD+ <=> 3-Phospho-D-glyceroyl phosphate + NADH + H+ (R01061, EC 1.2.1.12). Catalysed by glyceraldehyde 3-phosphate dehydrogenase (phosphorylating): gap (HDCHBGLK_03161), gap1 (HDCHBGLK_03421).
(7) 3-Phospho-D-glyceroyl phosphate <=> 3-Phospho-D-glycerate. ATP + 3-Phospho-D-glycerate <=> ADP + 3-Phospho-D-glyceroyl phosphate (R01512, EC 2.7.2.3). Catalysed by phosphoglycerate kinase: pgk (HDCHBGLK_03160).
(8) 3-Phospho-D-glycerate <=> 2-Phospho-D-glycerate. 2-Phospho-D-glycerate <=> 3-Phospho-D-glycerate (R01518, EC 5.4.2.12). Catalysed by 2,3-bisphosphoglycerate-independent phosphoglycerate mutase: gpmI (HDCHBGLK_03157); 2,3-bisphosphoglycerate-independent phosphoglycerate mutase: HDCHBGLK_00026.
(9) 2-Phospho-D-glycerate <=> Phosphoenolpyruvate. 2-Phospho-D-glycerate <=> Phosphoenolpyruvate + H2O (R00658, EC 4.2.1.11). Catalysed by enolase 1/2/3: eno (HDCHBGLK_02163).
(10) Phosphoenolpyruvate => Pyruvate. ATP + Pyruvate <=> ADP + Phosphoenolpyruvate (R00200, EC 2.7.1.40). Catalysed by pyruvate kinase: pyk_1 (HDCHBGLK_01414), pyk_2 (HDCHBGLK_02898).

[Reaction sequence 2]
(1) D-Fructose 6-phosphate + D-Glyceraldehyde 3-phosphate <=> D-Erythrose 4-phosphate + D-Xylulose 5-phosphate (R01067, EC 2.2.1.1). Catalysed by transketolase: dxs_1 (HDCHBGLK_00806), tkt_1 (HDCHBGLK_00807), fas2 (HDCHBGLK_00841), dxs_2 (HDCHBGLK_00842), tktA (HDCHBGLK_01315), dxs_3 (HDCHBGLK_01316), tkt_2 (HDCHBGLK_01679).
(2) D-Erythrose 4-phosphate + D-Fructose 6-phosphate <=> Sedoheptulose 7-phosphate + D-Glyceraldehyde 3-phosphate. Sedoheptulose 7-phosphate + D-Glyceraldehyde 3-phosphate <=> D-Erythrose 4-phosphate + D-Fructose 6-phosphate (R08575, EC 2.2.1.2). Catalysed by transaldolase: tal (HDCHBGLK_01314).
(3) Sedoheptulose 7-phosphate + D-Glyceraldehyde 3-phosphate <=> D-Ribose 5-phosphate + D-Xylulose 5-phosphate (R01641, EC 2.2.1.1). Catalysed by transketolase: dxs_1, tkt_1, fas2, dxs_2, tktA, dxs_3, tkt_2.
(4) D-Xylulose 5-phosphate <=> D-Ribulose 5-phosphate. D-Ribulose 5-phosphate <=> D-Xylulose 5-phosphate (R01529, EC 5.1.3.1). Catalysed by ribulose-phosphate 3-epimerase: rpe (HDCHBGLK_01850).
(5) D-Ribulose 5-phosphate <=> D-Ribose 5-phosphate. D-Ribose 5-phosphate <=> D-Ribulose 5-phosphate (R01056, EC 5.3.1.6). Catalysed by ribose 5-phosphate isomerase B: rpiB_1 (HDCHBGLK_00708), rpiB_2 (HDCHBGLK_00744), rpiB_3 (HDCHBGLK_00745), rpiB_4 (HDCHBGLK_01732).

[Reaction sequence 3]
(1) Glycine + Lipoylprotein <=> [Protein]-S8-aminomethyldihydrolipoyllysine + CO2 (R03425, EC 1.4.4.2). Catalysed by glycine cleavage system P protein (glycine dehydrogenase) subunit 1: gcvPA (HDCHBGLK_03305); glycine cleavage system P protein (glycine dehydrogenase) subunit 2: gcvPB (HDCHBGLK_03304).
(2) [Protein]-S8-aminomethyldihydrolipoyllysine + Tetrahydrofolate <=> Dihydrolipoylprotein + 5,10-Methylenetetrahydrofolate + Ammonia (R04125, EC 2.1.2.10). Catalysed by glycine cleavage system T protein (aminomethyltransferase): gcvT (HDCHBGLK_03307).
(3) Dihydrolipoylprotein => Lipoylprotein. Dihydrolipoylprotein + NAD+ <=> Lipoylprotein + NADH + H+ (R03815, EC 1.8.1.4). Catalysed by dihydrolipoyl dehydrogenase: pdhD_1 (HDCHBGLK_02184), pdhD_2 (HDCHBGLK_03303).
(4) From the substrate of step 2: Glycine + Tetrahydrofolate => Ammonia + 5,10-Methylenetetrahydrofolate. Glycine + Tetrahydrofolate + NAD+ <=> 5,10-Methylenetetrahydrofolate + Ammonia + CO2 + NADH + H+ (R01221, EC 1.4.1.27). Catalysed by glycine cleavage system P protein (glycine dehydrogenase) subunit 1: gcvPA; glycine cleavage system P protein (glycine dehydrogenase) subunit 2: gcvPB; dihydrolipoyl dehydrogenase: pdhD_1, pdhD_2; glycine cleavage system T protein (aminomethyltransferase): gcvT; glycine cleavage system H protein: gcvH (HDCHBGLK_03306).

[Reaction sequence 4 (genes listed for only part of it)]
(1) Pyruvate + Thiamin diphosphate => 2-(alpha-Hydroxyethyl)thiamine diphosphate. Reaction R00014. No gene is listed for this step.
(2) 2-(alpha-Hydroxyethyl)thiamine diphosphate + Enzyme N6-(lipoyl)lysine => [Dihydrolipoyllysine-residue acetyltransferase] S-acetyldihydrolipoyllysine + Thiamin diphosphate. Reaction R03270. No gene is listed for this step.
(3) [Dihydrolipoyllysine-residue acetyltransferase] S-acetyldihydrolipoyllysine => Acetyl-CoA + Enzyme N6-(dihydrolipoyl)lysine. Reaction R02569. No gene is listed for this step.
  Alternative to steps 1-3: Pyruvate => Acetyl-CoA. Pyruvate + CoA + NAD+ <=> Acetyl-CoA + CO2 + NADH + H+ (R00209, EC 1.2.1.104). Catalysed by dihydrolipoyl dehydrogenase: pdhD_1, pdhD_2. Alternatively: 2 Reduced ferredoxin + Acetyl-CoA + CO2 + 2 H+ <=> 2 Oxidized ferredoxin + Pyruvate + CoA (R01196, EC 1.2.7.1). Catalysed by pyruvate-ferredoxin/flavodoxin oxidoreductase: por (HDCHBGLK_00201). Alternatively: Pyruvate + CoA + Oxidized flavodoxin <=> Acetyl-CoA + CO2 + Reduced flavodoxin (R10866, EC 1.2.8.1). Catalysed by pyruvate-ferredoxin/flavodoxin oxidoreductase: por.
(4) Enzyme N6-(dihydrolipoyl)lysine => Enzyme N6-(lipoyl)lysine. Enzyme N6-(dihydrolipoyl)lysine + NAD+ <=> Enzyme N6-(lipoyl)lysine + NADH + H+ (R07618, EC 1.8.1.4). Catalysed by dihydrolipoyl dehydrogenase: pdhD_1, pdhD_2.

[Reaction sequence 5]
(1) L-Serine => O-Acetyl-L-serine. L-Serine + Acetyl-CoA <=> O-Acetyl-L-serine + CoA (R00586, EC 2.3.1.30). Catalysed by serine O-acetyltransferase: cysE (HDCHBGLK_03334).
(2) O-Acetyl-L-serine + Hydrogen sulfide => L-Cysteine. O-Acetyl-L-serine + Hydrogen sulfide <=> L-Cysteine + Acetate (R00897, EC 2.5.1.47). Catalysed by cysteine synthase: cysK (HDCHBGLK_00171), cysK1 (HDCHBGLK_02429).

[Reaction sequence 6]
(1) Acetyl-CoA <=> Acetyl phosphate. Acetyl-CoA + Orthophosphate <=> CoA + Acetyl phosphate (R00230, EC 2.3.1.8). Catalysed by phosphate acetyltransferase: pta (HDCHBGLK_02911); putative phosphotransacetylase: pduL (HDCHBGLK_01654).
(2) Acetyl phosphate <=> Acetate. ATP + Acetate <=> ADP + Acetyl phosphate (R00315, EC 2.7.2.1). Catalysed by acetate kinase: ackA (HDCHBGLK_02912).

[Reaction sequence 7 (genes listed for only part of it)]
(1) beta-D-Glucose 6-phosphate => D-Glucono-1,5-lactone 6-phosphate. Reaction R02736 or R10907. No gene is listed for this step.
(2) D-Glucono-1,5-lactone 6-phosphate => 6-Phospho-D-gluconate. Reaction R02035. No gene is listed for this step.
(3) 6-Phospho-D-gluconate => D-Ribulose 5-phosphate. 6-Phospho-D-gluconate + NADP+ <=> D-Ribulose 5-phosphate + CO2 + NADPH + H+ (R01528, EC 1.1.1.44). Catalysed by 6-phosphogluconate dehydrogenase: gnd (HDCHBGLK_00711). Alternatively: 6-Phospho-D-gluconate + NAD+ <=> D-Ribulose 5-phosphate + CO2 + NADH + H+ (R10221, EC 1.1.1.343). Catalysed by 6-phosphogluconate dehydrogenase: gnd.
(4) D-Ribulose 5-phosphate <=> D-Xylulose 5-phosphate. Reaction R01529 (rpe), as in step 4 of reaction sequence 2.
(5) From the product of step 3: D-Ribulose 5-phosphate <=> D-Ribose 5-phosphate. Reaction R01056 (rpiB_1, rpiB_2, rpiB_3, rpiB_4), as in step 5 of reaction sequence 2.
(6) D-Ribose 5-phosphate + D-Xylulose 5-phosphate <=> Sedoheptulose 7-phosphate + D-Glyceraldehyde 3-phosphate. Reaction R01641 (dxs_1, tkt_1, fas2, dxs_2, tktA, dxs_3, tkt_2), as in step 3 of reaction sequence 2.
(7) Sedoheptulose 7-phosphate + D-Glyceraldehyde 3-phosphate <=> D-Erythrose 4-phosphate + D-Fructose 6-phosphate. Reaction R08575 (tal), as in step 2 of reaction sequence 2.
(8) D-Erythrose 4-phosphate + D-Xylulose 5-phosphate <=> D-Fructose 6-phosphate + D-Glyceraldehyde 3-phosphate. Reaction R01067 (dxs_1, tkt_1, fas2, dxs_2, tktA, dxs_3, tkt_2), as in step 1 of reaction sequence 2.
(9) D-Fructose 6-phosphate <=> alpha-D-Glucose 6-phosphate. Reaction R13199 (pgi), as in step 2 of reaction sequence 1.
(10) alpha-D-Glucose 6-phosphate <=> beta-D-Glucose 6-phosphate (R02739, EC 5.3.1.9). Catalysed by glucose-6-phosphate isomerase: pgi.

[Reaction sequence 8 (genes listed for only part of it)]
(1) D-Gluconic acid => 2-Dehydro-3-deoxy-D-gluconate. Reaction R01538. No gene is listed for this step.
(2) 2-Dehydro-3-deoxy-D-gluconate => 2-Dehydro-3-deoxy-6-phospho-D-gluconate. ATP + 2-Dehydro-3-deoxy-D-gluconate <=> ADP + 2-Dehydro-3-deoxy-6-phospho-D-gluconate (R01541, EC 2.7.1.45). Catalysed by 2-dehydro-3-deoxygluconokinase: kdgK (HDCHBGLK_00417).
(3) 2-Dehydro-3-deoxy-6-phospho-D-gluconate <=> D-Glyceraldehyde 3-phosphate + Pyruvate (R05605, EC 4.1.2.14). Catalysed by 2-dehydro-3-deoxyphosphogluconate aldolase / (4S)-4-hydroxy-2-oxoglutarate aldolase: eda (HDCHBGLK_00713).
(4) D-Glyceraldehyde 3-phosphate <=> 3-Phospho-D-glyceroyl phosphate. Reaction R01061 (gap, gap1), as in step 6 of reaction sequence 1.
(5) 3-Phospho-D-glyceroyl phosphate <=> 3-Phospho-D-glycerate. Reaction R01512 (pgk), as in step 7 of reaction sequence 1.

[Reaction sequence 9 (genes listed for only part of it)]
(1) 3-Phospho-D-glycerate => 3-Phosphonooxypyruvate. 3-Phospho-D-glycerate + NAD+ <=> 3-Phosphonooxypyruvate + NADH + H+ (R01513, EC 1.1.1.95). Catalysed by D-3-phosphoglycerate dehydrogenase / 2-oxoglutarate reductase: yoaD_1 (HDCHBGLK_00750), yoaD_2 (HDCHBGLK_00752), yoaD_3 (HDCHBGLK_02238), serA (HDCHBGLK_02851).
(2) 3-Phosphonooxypyruvate => O-Phospho-L-serine. O-Phospho-L-serine + 2-Oxoglutarate <=> 3-Phosphonooxypyruvate + L-Glutamate (R04173, EC 2.6.1.52). Catalysed by phosphoserine aminotransferase: serC (HDCHBGLK_02850).
(3) O-Phospho-L-serine => L-Serine. Reaction R00582. No gene is listed for this step.

[Reaction sequence 10 (genes listed for only part of it)]
(1) Oxaloacetate + Acetyl-CoA <=> Citrate. Citrate + CoA <=> Acetyl-CoA + H2O + Oxaloacetate (R00351, EC 2.3.3.3, 2.3.3.5). Catalysed by 2-methylcitrate synthase: prpC2 (HDCHBGLK_01256); citrate (Re)-synthase: HDCHBGLK_02924.
(2) Citrate => Isocitrate. Reaction R01325 then R01900 or R01324. No gene is listed for this step.
(3) Isocitrate => 2-Oxoglutarate. Isocitrate + NADP+ <=> Oxalosuccinate + NADPH + H+ (R01899, EC 1.1.1.42). Catalysed by isocitrate dehydrogenase: icd (HDCHBGLK_02926). Then: Oxalosuccinate <=> 2-Oxoglutarate + CO2 (R00268, EC 1.1.1.42). Catalysed by isocitrate dehydrogenase: icd. Alternatively: Isocitrate + NADP+ <=> 2-Oxoglutarate + CO2 + NADPH + H+ (R00267, EC 1.1.1.42). Catalysed by isocitrate dehydrogenase: icd.

[Further reactions]
  Acetyl-CoA => Malonyl-CoA. ATP + Acetyl-CoA + HCO3- <=> ADP + Orthophosphate + Malonyl-CoA (R00742, EC 6.4.1.2). Catalysed by acetyl-CoA carboxylase, biotin carboxylase subunit: accC (HDCHBGLK_00604); acetyl-CoA carboxylase biotin carboxyl carrier protein: accB (HDCHBGLK_00606).
  Fumarate <=> (S)-Malate. (S)-Malate <=> Fumarate + H2O (R01082, EC 4.2.1.2). Catalysed by fumarate hydratase subunit alpha: ttdA (HDCHBGLK_01205); fumarate hydratase subunit beta: fumB (HDCHBGLK_01206), fumA (HDCHBGLK_01869).
  D-Erythrose 4-phosphate + Glycerone phosphate => Sedoheptulose 1,7-bisphosphate. Sedoheptulose 1,7-bisphosphate <=> Glycerone phosphate + D-Erythrose 4-phosphate (R01829, EC 4.1.2.13). Catalysed by fructose-bisphosphate aldolase, class I: fda_2; fructose-bisphosphate aldolase, class II: fba_1, fbaA, fba_2, gatY.
  Pyruvate => Phosphoenolpyruvate. ATP + Pyruvate + Orthophosphate <=> AMP + Phosphoenolpyruvate + Diphosphate (R00206, EC 2.7.9.1). Catalysed by pyruvate, orthophosphate dikinase: ppdK (HDCHBGLK_00184).
  Glycine => L-Serine. 5,10-Methylenetetrahydrofolate + Glycine + H2O <=> Tetrahydrofolate + L-Serine (R00945, EC 2.1.2.1). Catalysed by glycine hydroxymethyltransferase: glyA (HDCHBGLK_03534).
  (S)-Malate <=> Pyruvate. (S)-Malate + NAD+ <=> Pyruvate + CO2 + NADH + H+ (R00214, EC 1.1.1.38). Catalysed by malate dehydrogenase (oxaloacetate-decarboxylating): HDCHBGLK_02326.
  Formate + Tetrahydrofolate => 10-Formyltetrahydrofolate. Tetrahydrofolate + Formate + ATP <=> ADP + Orthophosphate + 10-Formyltetrahydrofolate (R00943, EC 6.3.4.3). Catalysed by formate--tetrahydrofolate ligase: fhs (HDCHBGLK_02942).
  10-Formyltetrahydrofolate => 5,10-Methenyltetrahydrofolate. 5,10-Methenyltetrahydrofolate + H2O <=> 10-Formyltetrahydrofolate + H+ (R01655, EC 3.5.4.9). Catalysed by methylenetetrahydrofolate dehydrogenase (NADP+) / methenyltetrahydrofolate cyclohydrolase: folD (HDCHBGLK_03301); methenyltetrahydrofolate cyclohydrolase: fchA (HDCHBGLK_03302).
  5,10-Methenyltetrahydrofolate => 5,10-Methylenetetrahydrofolate. 5,10-Methylenetetrahydrofolate + NADP+ <=> 5,10-Methenyltetrahydrofolate + NADPH (R01220, EC 1.5.1.5). Catalysed by methylenetetrahydrofolate dehydrogenase (NADP+) / methenyltetrahydrofolate cyclohydrolase: folD.
  5,10-Methylenetetrahydrofolate => 5-Methyltetrahydrofolate. 5-Methyltetrahydrofolate + NAD+ <=> 5,10-Methylenetetrahydrofolate + NADH + H+ (R07168, EC 1.5.1.54). Catalysed by methylenetetrahydrofolate reductase (NADH): metF_1 (HDCHBGLK_01417), metF_2 (HDCHBGLK_03099).
  Fumarate <=> Succinate. Fumarate + Coenzyme M + Coenzyme B <=> Succinate + Coenzyme M 7-mercaptoheptanoylthreonine-phosphate heterodisulfide (R10660, EC 1.3.4.1). Catalysed by fumarate reductase (CoM/CoB) subunit B: HDCHBGLK_01871, HDCHBGLK_01882.
  Dimethylamine => 2-(Methylthio)ethanesulfonate. Dimethylamine + Coenzyme M <=> 2-(Methylthio)ethanesulfonate + Methylamine (R09999, EC 2.1.1.247, 2.1.1.249). Catalysed by dimethylamine corrinoid protein: metH_1 (HDCHBGLK_00478), metH_2 (HDCHBGLK_00481).
  D-arabino-Hex-3-ulose 6-phosphate <=> D-Fructose 6-phosphate (R05339, EC 5.3.1.27). Catalysed by 6-phospho-3-hexuloisomerase: rmpB (HDCHBGLK_01277).
  Oxaloacetate => Phosphoenolpyruvate. ATP + Oxaloacetate <=> ADP + Phosphoenolpyruvate + CO2 (R00341, EC 4.1.1.49). Catalysed by phosphoenolpyruvate carboxykinase (ATP): HDCHBGLK_00147.
  D-Ribose 5-phosphate <=> 5-Phospho-alpha-D-ribose 1-diphosphate. ATP + D-Ribose 5-phosphate <=> AMP + 5-Phospho-alpha-D-ribose 1-diphosphate (R01049, EC 2.7.6.1). Catalysed by ribose-phosphate pyrophosphokinase: prs_1 (HDCHBGLK_01282), prs_2 (HDCHBGLK_02853).
  2-Oxoglutarate <=> L-Glutamate. L-Glutamate + NADP+ + H2O <=> 2-Oxoglutarate + Ammonia + NADPH + H+ (R00248, EC 1.4.1.3). Catalysed by glutamate dehydrogenase (NAD(P)+): gdhA (HDCHBGLK_00362).
  D-Glyceraldehyde => D-Glycerate. D-Glyceraldehyde + H2O + Oxidized ferredoxin <=> D-Glycerate + H+ + Reduced ferredoxin (R08571, EC 1.2.7.5). Catalysed by aldehyde:ferredoxin oxidoreductase: ydhV_1 (HDCHBGLK_00372), ydhV_2 (HDCHBGLK_01917).
  2-Oxoglutarate => Succinyl-CoA. 2-Oxoglutarate + CoA + NAD+ <=> Succinyl-CoA + CO2 + NADH + H+ (R08549, EC 1.2.1.105). Catalysed by dihydrolipoyl dehydrogenase: pdhD_1, pdhD_2.
  alpha-D-Glucose 6-phosphate <=> beta-D-Fructose 6-phosphate (R02740, EC 5.3.1.9). Catalysed by glucose-6-phosphate isomerase: pgi.
  L-Serine => Ammonia + Pyruvate. L-Serine <=> Pyruvate + Ammonia (R00220, EC 4.3.1.17, 4.3.1.19). Catalysed by L-serine dehydratase: sdhA (HDCHBGLK_00625), sdhB (HDCHBGLK_00626); threonine dehydratase: tdcB (HDCHBGLK_02920).
  Ammonia => Carbamoyl phosphate. ATP + Ammonia + HCO3- <=> ADP + Carbamoyl phosphate + H2O (R00150, EC 2.7.2.2). Catalysed by carbamate kinase: arcC1_1 (HDCHBGLK_00266), arcC1_2 (HDCHBGLK_02479).
  D-Gluconic acid => 6-Phospho-D-gluconate. ATP + D-Gluconic acid <=> ADP + 6-Phospho-D-gluconate (R01737, EC 2.7.1.12). Catalysed by gluconokinase: lyx_2 (HDCHBGLK_00717).

This pathway is Carbon metabolism - Clostridium scindens.
KEGG pathway csci01200
Class: Pathway map

Carbon metabolism is the most basic aspect of life. This map presents an overall view of central carbon metabolism, where the number of carbons is shown for each compound denoted by a circle, excluding a cofactor (CoA, CoM, THF, or THMPT) that is replaced by an asterisk. The map contains carbon utilization pathways of glycolysis (map00010), pentose phosphate pathway (map00030), and citrate cycle (map00020), and six known carbon fixation pathways (map00710 and map00720) as well as some pathways of methane metabolism (map00680). The six carbon fixation pathways are: (1) reductive pentose phosphate cycle (Calvin cycle) in plants and cyanobacteria that perform oxygenic photosynthesis, (2) reductive citrate cycle in photosynthetic green sulfur bacteria and some chemolithoautotrophs, (3) 3-hydroxypropionate bi-cycle in photosynthetic green nonsulfur bacteria, two variants of 4-hydroxybutyrate pathways in Crenarchaeota called (4) hydroxypropionate-hydroxybutyrate cycle and (5) dicarboxylate-hydroxybutyrate cycle, and (6) reductive acetyl-CoA pathway in methanogenic bacteria.

[Modules complete in this genome]
  Cysteine biosynthesis, serine => cysteine (M00021)
  Glycolysis, core module involving three-carbon compounds (M00002)
  PRPP biosynthesis, ribose-5P => PRPP (M00005)
  Glycolysis (Embden-Meyerhof pathway), glucose => pyruvate (M00001)
  Pentose phosphate pathway, non-oxidative phase, fructose-6P => ribose-5P (M00007)
  Glycine cleavage system (M00621)
  Phosphate acetyltransferase-acetate kinase pathway, acetyl-CoA => acetate (M00579)
  Pyruvate oxidation, pyruvate => acetyl-CoA (M00307)
